Pathway: Fatty acid metabolism - Candidatus Karelsulcia muelleri BGSS
KEGG pathway smub01212
Organism: Candidatus Karelsulcia muelleri BGSS (Prokaryotes > Bacteria > Bacteroidota > Karelsulcia)
The steps and any description are KEGG's general ones. This genome's genes are matched to them by orthology.
Class: Pathway map

[Reactions]
* Acetyl-[acyl-carrier protein] + Malonyl-[acyl-carrier protein] => Acetoacetyl-[acp]. Acetyl-[acyl-carrier protein] + Malonyl-[acyl-carrier protein] <=> Acetoacetyl-[acp] + CO2 + Acyl-carrier protein (R04355, EC 2.3.1.179). Catalysed by 3-oxoacyl-[acyl-carrier-protein] synthase II: IM46_029.
* Butyryl-[acp] + Malonyl-[acyl-carrier protein] => 3-Oxohexanoyl-[acp]. Butyryl-[acp] + Malonyl-[acyl-carrier protein] <=> 3-Oxohexanoyl-[acp] + CO2 + Acyl-carrier protein (R04952, EC 2.3.1.179). Catalysed by 3-oxoacyl-[acyl-carrier-protein] synthase II: IM46_029.
* Hexanoyl-[acp] + Malonyl-[acyl-carrier protein] => 3-Oxooctanoyl-[acp]. Hexanoyl-[acp] + Malonyl-[acyl-carrier protein] <=> 3-Oxooctanoyl-[acp] + CO2 + Acyl-carrier protein (R04957, EC 2.3.1.179). Catalysed by 3-oxoacyl-[acyl-carrier-protein] synthase II: IM46_029.
* Octanoyl-[acp] + Malonyl-[acyl-carrier protein] => 3-Oxodecanoyl-[acp]. Octanoyl-[acp] + Malonyl-[acyl-carrier protein] <=> 3-Oxodecanoyl-[acp] + CO2 + Acyl-carrier protein (R04960, EC 2.3.1.179). Catalysed by 3-oxoacyl-[acyl-carrier-protein] synthase II: IM46_029.
* Decanoyl-[acp] + Malonyl-[acyl-carrier protein] => 3-Oxododecanoyl-[acp]. Decanoyl-[acp] + Malonyl-[acyl-carrier protein] <=> 3-Oxododecanoyl-[acp] + CO2 + Acyl-carrier protein (R04963, EC 2.3.1.179). Catalysed by 3-oxoacyl-[acyl-carrier-protein] synthase II: IM46_029.
* Dodecanoyl-[acyl-carrier protein] + Malonyl-[acyl-carrier protein] => 3-Oxotetradecanoyl-[acp]. Dodecanoyl-[acyl-carrier protein] + Malonyl-[acyl-carrier protein] <=> 3-Oxotetradecanoyl-[acp] + CO2 + Acyl-carrier protein (R04726, EC 2.3.1.179). Catalysed by 3-oxoacyl-[acyl-carrier-protein] synthase II: IM46_029.
* Tetradecanoyl-[acp] + Malonyl-[acyl-carrier protein] => 3-Oxohexadecanoyl-[acp]. Tetradecanoyl-[acp] + Malonyl-[acyl-carrier protein] <=> 3-Oxohexadecanoyl-[acp] + CO2 + Acyl-carrier protein (R04968, EC 2.3.1.179). Catalysed by 3-oxoacyl-[acyl-carrier-protein] synthase II: IM46_029.
* Hexadecanoyl-[acp] => 3-Oxostearoyl-[acp]. Hexadecanoyl-[acp] + Malonyl-[acyl-carrier protein] <=> 3-Oxostearoyl-[acp] + Acyl-carrier protein + CO2 (R07762, EC 2.3.1.179). Catalysed by 3-oxoacyl-[acyl-carrier-protein] synthase II: IM46_029.
